One subsystem of AGORA2 Enterococcus faecium UAA1022, a genome-scale metabolic model of Enterococcus faecium UAA1022, version 2.01: 10 reactions and 8 genes.

1. NAD Kinase, EC 2.7.1.23
   ATP + NAD+ -> ADP + H+ + NADP+  (cytosol)
   Genes: U9S_RS15005
   Rhea 18632; KEGG R00104; MetaNetX MNXR101882

2. NAD kinase (dTTP), EC 2.7.1.23
   dTTP + NAD+ -> dTDP + H+ + NADP+  (cytosol)
   Genes: U9S_RS15005
   MetaNetX MNXR94325

3. NADH peroxidase
   Hydrogen peroxide + H+ + NADH -> 2 H2O + NAD+  (cytosol)
   Genes: U9S_RS04805

4. Purine-Nucleoside Phosphorylase, EC 2.4.2.-, 2.4.2.1
   phosphate + N-Ribosylnicotinamide <-> H+ + Nicotinamide + alpha-D-Ribose 1-phosphate  (cytosol)
   Genes: U9S_RS03450 or U9S_RS03455
   KEGG R02294; MetaNetX MNXR103048

5. nicotinamidase, EC 3.5.1.19
   H2O + Nicotinamide -> Nicotinate + Ammonium  (cytosol)
   Genes: U9S_RS13605
   MetaNetX MNXR83458

6. NAPRTase, EC 2.4.2.11
   H+ + Nicotinate + 5-Phospho-alpha-D-ribose 1-diphosphate -> Nicotinate D-ribonucleotide + Diphosphate  (cytosol)
   Genes: U9S_RS14620
   MetaNetX MNXR101910

7. Nicotinate-Nucleotide Adenylyltransferase, EC 2.7.7.1, 2.7.7.18
   ATP + H+ + Nicotinate D-ribonucleotide -> Deamino-NAD+ + Diphosphate  (cytosol)
   Genes: 1158548.3.1484_4.peg
   Rhea 22863; KEGG R03005; MetaNetX MNXR101978

8. NAD synthase (nh3), EC 6.3.1.5, 6.3.5.1
   ATP + Deamino-NAD+ + Ammonium -> AMP + H+ + NAD+ + Diphosphate  (cytosol)
   Genes: 1158548.3.2339.peg
   Rhea 21191; KEGG R00189; MetaNetX MNXR101897

9. Nicotinate-nucleotide dimethylbenzimidazole phosphoribosyltransferase, EC 2.4.2.21
   5,6-Dimethylbenzimidazole + Nicotinate D-ribonucleotide -> N1-(5-Phospho-alpha-D-ribosyl)-5,6-dimethylbenzimidazole + H+ + Nicotinate  (cytosol)
   MetaNetX MNXR3837

10. nucleotide phosphatase, EC 2.4.2.1
   H+ + Nicotinate + alpha-D-Ribose 1-phosphate <-> Nicotinate D-ribonucleoside + phosphate  (cytosol)
   Genes: U9S_RS03455 or U9S_RS03450
   MetaNetX MNXR3856

Genes: U9S_RS15005, 1158548.3.2339.peg, U9S_RS14620, U9S_RS13605, 1158548.3.1484_4.peg, U9S_RS03455, U9S_RS03450, U9S_RS04805

Subsystem: NAD metabolism